One subsystem of Model Exported from COBRA Toolbox (emilpaulitz/PCM), a genome-scale metabolic model of an organism or community that the file does not name: 33 reactions and 62 genes.

reaction | equation | compartment | EC | gene rule | PMID
1-(5'-phosphoribosyl)-5-amino-4-(N-succinocarboxamide)-imidazole AMP-lyase | (2S)-2-[5-amino-1-(5-O-phosphonato-beta-D-ribosyl)imidazole-4-carboxamido]succinate => Fumarate + 5-amino-1-(5-phospho-D-ribosyl)imidazole-4-carboxamide | chloroplast | 4.3.2.2 | - | -
ATP:dAMP phosphotransferase | Adenosine 5-triphosphate + dAMP <=> Adenosine 5-diphosphate + dADP | chloroplast | 2.7.4.3 | LOC119996457 or lcl_NC_052247.1_prot_XP_038678788.1_483 | -
ATP:AMP phosphotransferase | Adenosine 5-triphosphate + Adenosine 5-monophosphate <=> 2 Adenosine 5-diphosphate | chloroplast | 2.7.4.3 | LOC119996457 | -
ATP:GMP phosphotransferase | Adenosine 5-triphosphate + GMP <=> Adenosine 5-diphosphate + Guanosine diphosphate + 2 H+, proton | chloroplast | 2.7.4.8 | - | -
1-(5-phospho-D-ribosyl)-5-amino-4-imidazolecarboxylate carboxy-lyase | H+, proton + 5-amino-1-(5-phosphonato-D-ribosyl)imidazolium-4-carboxylate <=> CO2, carbon dioxide + 5-Aminoimidazole ribonucleotide | chloroplast | 4.1.1.21 | LOC119987566 | -
ATP:adenylylsulfate 3'-phosphotransferase | Adenosine 5-triphosphate + 3 H+, proton + Adenosine 5-phosphosulfate => Adenosine 5-diphosphate + 3'-Phosphoadenylyl sulfate | chloroplast | 2.7.1.25 | LOC119984732 or LOC120014864 | -
D-Ribose 1,5-phosphomutase | alpha-D-Ribose 1-phosphate <=> 2 H+, proton + D-Ribose 5-phosphate | chloroplast | 5.4.2.2 | LOC119985679 or lcl_NC_052250.1_prot_XP_038685927.1_1330 or lcl_NC_052250.1_prot_XP_038685928.1_1329 | -
IMP:NAD+ oxidoreductase | H2O, water + NAD+ + H+, proton + Inosine 5-Monophosphate <=> NADH + Xanthosine 5'-phosphate | chloroplast | 1.1.1.205 | - | -
xanthosine 5'-phosphate phosphohydrolase | H2O, water + Xanthosine 5'-phosphate => Orthophosphate + 2 H+, proton + Xanthosine | chloroplast | 3.1.3.5 | lcl_NC_052244.1_prot_XP_038718838.1_2840 | -
adenosine aminohydrolase | H2O, water + H+, proton + Adenosine => Ammonia + Inosine | chloroplast | 3.5.4.4 | Potri.011G000100 | -
inosine:phosphate alpha-D-ribosyltransferase | Orthophosphate + 2 H+, proton + Inosine => alpha-D-Ribose 1-phosphate + Hypoxanthine | chloroplast | 2.4.2.1 | Potri.001G272700 or Potri.015G038800 or Potri.006G095000 or Potri.005G239900 or Potri.003G126800 or Potri.012G047600 or Potri.001G464400 or Potri.002G167800 or Potri.016G107300 or Potri.009G040200 or Potri.001G104600 or Potri.003G125400 or Potri.016G109300 or Potri.001G272800 or Potri.001G106100 or Potri.011G162500 or Potri.016G033200 or Potri.001G246900 or Potri.009G067200 or Potri.014G094900 or Potri.002G021800 or Potri.009G067100 or Potri.006G035400 | -
adenosine:phosphate alpha-D-ribosyltransferase | Orthophosphate + 2 H+, proton + Adenosine <=> Adenine + alpha-D-Ribose 1-phosphate | chloroplast | 2.4.2.1 | Potri.001G272700 or Potri.015G038800 or Potri.006G095000 or Potri.005G239900 or Potri.003G126800 or Potri.012G047600 or Potri.001G464400 or Potri.002G167800 or Potri.016G107300 or Potri.009G040200 or Potri.001G104600 or Potri.003G125400 or Potri.016G109300 or Potri.001G272800 or Potri.001G106100 or Potri.011G162500 or Potri.016G033200 or Potri.001G246900 or Potri.009G067200 or Potri.014G094900 or Potri.002G021800 or Potri.009G067100 or Potri.006G035400 | -
AMP:diphosphate phospho-D-ribosyltransferase | Diphosphate, Pyrophosphate + Adenosine 5-monophosphate <=> 5-Phosphoribosyl 1-pyrophosphate + Adenine | chloroplast | 2.4.2.7 | LOC120009570 | -
5-phosphoribosylamine:diphosphate phospho-alpha-D-ribosyltransferase (glutamate-amidating) | Diphosphate, Pyrophosphate + Glutamate + 5-phospho-beta-D-ribosylaminium <=> H2O, water + Glutamine + 5-Phosphoribosyl 1-pyrophosphate | chloroplast | 2.4.2.14 | LOC119991696 or LOC120001338 or LOC120002130 or lcl_NC_052238.1_prot_XP_038705536.1_1634 or lcl_NC_052238.1_prot_XP_038706662.1_1602 or lcl_NC_052253.1_prot_XP_038694031.1_1374 | -
IMP 1,2-hydrolase (decyclizing) | H2O, water + Inosine 5-Monophosphate <=> 5-Formamidoimidazole-4-carboxamide ribotide | chloroplast | 3.5.4.10 | LOC119995815 or lcl_NC_052235.1_prot_XP_038698190.1_2300 | -
ATP pyrophosphohydrolase | H2O, water + Adenosine 5-triphosphate => Diphosphate, Pyrophosphate + Adenosine 5-monophosphate + H+, proton | chloroplast | - | - | -
adenosine 5'-monophosphate phosphohydrolase | H2O, water + Adenosine 5-monophosphate => Orthophosphate + Adenosine | chloroplast | 3.1.3.5 | lcl_NC_052244.1_prot_XP_038718838.1_2840 | -
AMP aminohydrolase | H2O, water + Adenosine 5-monophosphate + H+, proton => Ammonia + Inosine 5-Monophosphate | chloroplast | 3.5.4.17, 3.5.4.6 | Potri.006G102000 or Potri.016G119300 or Potri.010G034800 | -
IMP_L-Aspartate ligase | Guanosine triphosphate + Aspartate + Inosine 5-Monophosphate => Orthophosphate + Guanosine diphosphate + 2 H+, proton + adenylo-succinate | chloroplast | 6.3.4.4 | LOC119995424 or LOC119999071 or lcl_NC_052234.1_prot_XP_038697839.1_882 or lcl_NC_052234.1_prot_XP_038697840.1_883 or lcl_NC_052236.1_prot_XP_038702511.1_1139 | -
(S)-ureidoglycolate amidohydrolase (decarboxylating) | H2O, water + 2 H+, proton + (S)-Ureidoglycolate => CO2, carbon dioxide + 2 Ammonia + Glyoxylate | chloroplast | 3.5.1.116 | Potri.010G076100 | -
guanosine:phosphate alpha-D-ribosyltransferase | Orthophosphate + 2 H+, proton + Guanosine => alpha-D-Ribose 1-phosphate + Guanine | chloroplast | 2.4.2.1, 2.4.2.15 | Potri.001G272700 or Potri.015G038800 or Potri.006G095000 or Potri.005G239900 or Potri.003G126800 or Potri.012G047600 or Potri.001G464400 or Potri.002G167800 or Potri.016G107300 or Potri.009G040200 or Potri.001G104600 or Potri.003G125400 or Potri.016G109300 or Potri.001G272800 or Potri.001G106100 or Potri.011G162500 or Potri.016G033200 or Potri.001G246900 or Potri.009G067200 or Potri.014G094900 or Potri.002G021800 or Potri.009G067100 or Potri.006G035400 | -
allantoate amidinohydrolase (decarboxylating) | H2O, water + H+, proton + Allantoate => CO2, carbon dioxide + Ammonia + (S)-Ureidoglycine | chloroplast | 3.5.3.9 | Potri.001G160100 | -
ureidoglycine aminohydrolase; | H2O, water + H+, proton + (S)-Ureidoglycine => Ammonia + (S)-Ureidoglycolate | chloroplast | 3.5.3.26 | Potri.001G150800 or Potri.003G083600 | -
ATP:guanosine 5'-phosphotransferase | Adenosine 5-triphosphate + H+, proton + Guanosine => Adenosine 5-diphosphate + GMP | chloroplast | 2.7.1.73 | - | -
guanosine 5'-monophosphate phosphohydrolase | H2O, water + GMP => Orthophosphate + 2 H+, proton + Guanosine | chloroplast | 3.1.3.5 | lcl_NC_052244.1_prot_XP_038718838.1_2840 | -
N6-(1,2-dicarboxyethyl)AMP AMP-lyase (fumarate-forming) | adenylo-succinate => Adenosine 5-monophosphate + Fumarate | chloroplast | 4.3.2.2 | - | -
inosine 5'-monophosphate phosphohydrolase | H2O, water + Inosine 5-Monophosphate => Orthophosphate + Inosine | chloroplast | 3.1.3.5, 3.1.3.99 | lcl_NC_052244.1_prot_XP_038718838.1_2840 | -
inosine ribohydrolase | H2O, water + Inosine => D-Ribose + Hypoxanthine | chloroplast | 3.2.2.1, 3.2.2.2 | Potri.007G144600 or Potri.013G028500 or Potri.010G027000 or Potri.008G197400 or Potri.008G197500 | -
ADP-ribose ribophosphohydrolase | H2O, water + ADP-ribose => Adenosine 5-monophosphate + 4 H+, proton + D-Ribose 5-phosphate | chloroplast | 3.6.1.13, 3.6.1.21, 3.6.1.53 | LOC119980619 | -
rxn01375 | H2O, water + ADP-ribose => Adenosine 5-monophosphate + 2 H+, proton + alpha-D-Ribose 1-phosphate | chloroplast | 3.6.1.21 | LOC119980619 | -
(S)-allantoin amidohydrolase | H2O, water + (S)-Allantoin => Allantoate | chloroplast | 3.5.2.5 | Potri.004G041800 or Potri.011G051100 | -
allantoate amidinohydrolase | H2O, water + Allantoate => Urea + (S)-Ureidoglycolate | chloroplast | 3.5.3.4 | - | -
xanthosine-5'-phosphate:ammonia ligase (AMP-forming) | Adenosine 5-triphosphate + Ammonia + Xanthosine 5'-phosphate => Diphosphate, Pyrophosphate + Adenosine 5-monophosphate + 2 H+, proton + GMP | chloroplast | 6.3.5.2 | - | -

Genes: LOC119996457, LOC119991696, LOC120001338, LOC120002130, lcl_NC_052238.1_prot_XP_038705536.1_1634, lcl_NC_052238.1_prot_XP_038706662.1_1602, lcl_NC_052253.1_prot_XP_038694031.1_1374, LOC119995815, lcl_NC_052235.1_prot_XP_038698190.1_2300, LOC119987566, LOC119995424, LOC119999071, lcl_NC_052234.1_prot_XP_038697839.1_882, lcl_NC_052234.1_prot_XP_038697840.1_883, lcl_NC_052236.1_prot_XP_038702511.1_1139, LOC120009570, LOC119984732, LOC120014864, lcl_NC_052247.1_prot_XP_038678788.1_483, LOC119980619, LOC119985679, lcl_NC_052250.1_prot_XP_038685927.1_1330, lcl_NC_052250.1_prot_XP_038685928.1_1329, lcl_NC_052244.1_prot_XP_038718838.1_2840, Potri.011G000100, Potri.010G076100, Potri.004G041800, Potri.011G051100, Potri.001G272700, Potri.015G038800, Potri.006G095000, Potri.005G239900, Potri.003G126800, Potri.012G047600, Potri.001G464400, Potri.002G167800, Potri.016G107300, Potri.009G040200, Potri.001G104600, Potri.003G125400, Potri.016G109300, Potri.001G272800, Potri.001G106100, Potri.011G162500, Potri.016G033200, Potri.001G246900, Potri.009G067200, Potri.014G094900, Potri.002G021800, Potri.009G067100, Potri.006G035400, Potri.001G160100, Potri.006G102000, Potri.016G119300, Potri.010G034800, Potri.001G150800, Potri.003G083600, Potri.007G144600, Potri.013G028500, Potri.010G027000, Potri.008G197400, Potri.008G197500

Subsystem: Purine metabolism